Histidine metabolism in Eubacterium cylindroides T2 87
Subsystem of AGORA2 Eubacterium cylindroides T2 87, a genome-scale metabolic model of Eubacterium cylindroides T2 87, version 2.01. It holds 3 reactions and 3 genes.

1. ATP phosphoribosyltransferase (ATPPRT), EC 2.4.2.17
   ATP + 5-Phospho-alpha-D-ribose 1-diphosphate -> Diphosphate + 1-(5-Phosphoribosyl)-ATP  (cytosol)
   Genes: 717960.3.913_2.peg

2. histidinol-phosphatase (HISTP), EC 3.1.3.15
   H2O + L-Histidinol phosphate -> L-Histidinol + phosphate  (cytosol)
   Genes: 717960.3.15_11.peg

3. histidinol dehydrogenase (HISTD), EC 1.1.1.23
   H2O + L-Histidinol + 2 NAD+ -> 3 H+ + L-histidine + 2 NADH  (cytosol)
   Genes: 717960.3.910_15.peg